A KEGG organism pathway
Organism: Branchiostoma belcheri (Belcher's lancelet) (Eukaryotes > Animals > other Chordates > Cephalochordates)
Genes are placed on KEGG's reference pathway by orthology. The organism may not use every step.

## Reaction sequence 1
1. Glycerone phosphate <=> D-Glyceraldehyde 3-phosphate. D-Glyceraldehyde 3-phosphate <=> Glycerone phosphate (R01015, EC 5.3.1.1). Catalysed by triosephosphate isomerase (TIM): 109479801.
2. D-Glyceraldehyde 3-phosphate <=> 3-Phospho-D-glyceroyl phosphate. D-Glyceraldehyde 3-phosphate + Orthophosphate + NAD+ <=> 3-Phospho-D-glyceroyl phosphate + NADH + H+ (R01061, EC 1.2.1.12). Catalysed by glyceraldehyde 3-phosphate dehydrogenase (phosphorylating): 109480062.
3. 3-Phospho-D-glyceroyl phosphate <=> 3-Phospho-D-glycerate. ATP + 3-Phospho-D-glycerate <=> ADP + 3-Phospho-D-glyceroyl phosphate (R01512, EC 2.7.2.3). Catalysed by phosphoglycerate kinase: 109470733.
4. 3-Phospho-D-glycerate <=> 2-Phospho-D-glycerate. 2-Phospho-D-glycerate <=> 3-Phospho-D-glycerate (R01518, EC 5.4.2.12). Catalysed by 2,3-bisphosphoglycerate-independent phosphoglycerate mutase: 109478518.
5. 2-Phospho-D-glycerate <=> Phosphoenolpyruvate. 2-Phospho-D-glycerate <=> Phosphoenolpyruvate + H2O (R00658, EC 4.2.1.11). Catalysed by enolase 1/2/3: 109479939; enolase 4: 109475598.
6. Phosphoenolpyruvate => Pyruvate. ATP + Pyruvate <=> ADP + Phosphoenolpyruvate (R00200, EC 2.7.1.40). Catalysed by pyruvate kinase: 109465033.

## Reaction sequence 2
1. D-Fructose 6-phosphate + D-Glyceraldehyde 3-phosphate <=> D-Erythrose 4-phosphate + D-Xylulose 5-phosphate (R01067, EC 2.2.1.1). Catalysed by transketolase: 109477342.
2. D-Erythrose 4-phosphate + D-Fructose 6-phosphate <=> Sedoheptulose 7-phosphate + D-Glyceraldehyde 3-phosphate. Sedoheptulose 7-phosphate + D-Glyceraldehyde 3-phosphate <=> D-Erythrose 4-phosphate + D-Fructose 6-phosphate (R08575, EC 2.2.1.2). Catalysed by transaldolase: 109463390.
3. Sedoheptulose 7-phosphate + D-Glyceraldehyde 3-phosphate <=> D-Ribose 5-phosphate + D-Xylulose 5-phosphate (R01641, EC 2.2.1.1). Catalysed by transketolase: 109477342.
4. D-Xylulose 5-phosphate <=> D-Ribulose 5-phosphate. D-Ribulose 5-phosphate <=> D-Xylulose 5-phosphate (R01529, EC 5.1.3.1). Catalysed by ribulose-phosphate 3-epimerase: 109478563.
5. D-Ribulose 5-phosphate <=> D-Ribose 5-phosphate. D-Ribose 5-phosphate <=> D-Ribulose 5-phosphate (R01056, EC 5.3.1.6). Catalysed by ribose 5-phosphate isomerase A: 109471602.

## Reaction sequence 3
1. 3-Phospho-D-glycerate <=> 3-Phosphonooxypyruvate. 3-Phospho-D-glycerate + NAD+ <=> 3-Phosphonooxypyruvate + NADH + H+ (R01513, EC 1.1.1.95). Catalysed by D-3-phosphoglycerate dehydrogenase / 2-oxoglutarate reductase: 109474588.
2. 3-Phosphonooxypyruvate <=> O-Phospho-L-serine. O-Phospho-L-serine + 2-Oxoglutarate <=> 3-Phosphonooxypyruvate + L-Glutamate (R04173, EC 2.6.1.52). Catalysed by phosphoserine aminotransferase: 109465039.
3. O-Phospho-L-serine => L-Serine. O-Phospho-L-serine + H2O <=> L-Serine + Orthophosphate (R00582, EC 3.1.3.3). Catalysed by phosphoserine phosphatase: 109463631.

## Reaction sequence 4
1. L-Serine + L-Homocysteine => L-Cystathionine. L-Serine + L-Homocysteine <=> L-Cystathionine + H2O (R01290, EC 4.2.1.22). Catalysed by cystathionine beta-synthase: 109484035.
2. L-Cystathionine => L-Cysteine. L-Cystathionine + H2O <=> L-Cysteine + Ammonia + 2-Oxobutanoate (R01001, EC 4.4.1.1). Catalysed by cystathionine gamma-lyase: 109476828.

## Reaction sequence 5 (genes listed for only part of it)
1. Oxaloacetate + Acetyl-CoA => Citrate. Citrate + CoA <=> Acetyl-CoA + H2O + Oxaloacetate (R00351, EC 2.3.3.1). Catalysed by citrate synthase: 109478766.
2. Citrate => Isocitrate. Reaction R01325 then R01900 or R01324. No gene is listed for this step.
3. Isocitrate => 2-Oxoglutarate. Isocitrate + NADP+ <=> Oxalosuccinate + NADPH + H+ (R01899, EC 1.1.1.42). Catalysed by isocitrate dehydrogenase: 109467722. Then: Oxalosuccinate <=> 2-Oxoglutarate + CO2 (R00268, EC 1.1.1.42). Catalysed by isocitrate dehydrogenase: 109467722. Alternatively: Isocitrate + NADP+ <=> 2-Oxoglutarate + CO2 + NADPH + H+ (R00267, EC 1.1.1.42). Catalysed by isocitrate dehydrogenase: 109467722.

## Reaction sequence 6 (genes listed for only part of it)
1. L-Glutamate => L-Glutamyl 5-phosphate. ATP + L-Glutamate <=> ADP + L-Glutamyl 5-phosphate (R00239, EC 2.7.2.11). Catalysed by delta-1-pyrroline-5-carboxylate synthetase: 109471578.
2. L-Glutamyl 5-phosphate => L-Glutamate 5-semialdehyde. L-Glutamate 5-semialdehyde + Orthophosphate + NADP+ <=> L-Glutamyl 5-phosphate + NADPH + H+ (R03313, EC 1.2.1.41). Catalysed by delta-1-pyrroline-5-carboxylate synthetase: 109471578.
3. L-Glutamate 5-semialdehyde => (S)-1-Pyrroline-5-carboxylate. L-Glutamate 5-semialdehyde <=> (S)-1-Pyrroline-5-carboxylate + H2O (R03314). Non-enzymatic.
4. (S)-1-Pyrroline-5-carboxylate => L-Proline. Reaction R01251. No gene is listed for this step.

## Reaction sequence 7 (genes listed for only part of it)
1. Ammonia => Carbamoyl phosphate. 2 ATP + Ammonia + CO2 + H2O <=> 2 ADP + Orthophosphate + Carbamoyl phosphate (R00149, EC 6.3.4.16). Catalysed by carbamoyl-phosphate synthase (ammonia): 109465412.
2. Carbamoyl phosphate + L-Ornithine => L-Citrulline. Reaction R01398. No gene is listed for this step.
3. L-Citrulline + L-Aspartate => N-(L-Arginino)succinate. ATP + L-Citrulline + L-Aspartate <=> AMP + Diphosphate + N-(L-Arginino)succinate (R01954, EC 6.3.4.5). Catalysed by argininosuccinate synthase: 109484738.
4. N-(L-Arginino)succinate => L-Arginine + Fumarate. Reaction R01086. No gene is listed for this step.
5. L-Arginine => L-Ornithine + Urea. L-Arginine + H2O <=> L-Ornithine + Urea (R00551, EC 3.5.3.1). Catalysed by arginase: 109483801.

## Further reactions
- 3-Methyl-2-oxobutanoic acid <=> L-Valine. L-Valine + 2-Oxoglutarate <=> 3-Methyl-2-oxobutanoic acid + L-Glutamate (R01214, EC 2.6.1.42). Catalysed by branched-chain amino acid aminotransferase: 109481846.
- (S)-3-Methyl-2-oxopentanoic acid <=> L-Isoleucine. L-Isoleucine + 2-Oxoglutarate <=> (S)-3-Methyl-2-oxopentanoic acid + L-Glutamate (R02199, EC 2.6.1.42). Catalysed by branched-chain amino acid aminotransferase: 109481846.
- meso-2,6-Diaminoheptanedioate => L-Lysine. meso-2,6-Diaminoheptanedioate <=> L-Lysine + CO2 (R00451, EC 4.1.1.20). Catalysed by diaminopimelate decarboxylase: 109482074.
- L-Homocysteine => L-Methionine. 5-Methyltetrahydrofolate + L-Homocysteine <=> Tetrahydrofolate + L-Methionine (R00946, EC 2.1.1.13). Catalysed by 5-methyltetrahydrofolate--homocysteine methyltransferase: 109471155.
- L-Glutamate => N-Acetyl-L-glutamate. Acetyl-CoA + L-Glutamate <=> CoA + N-Acetyl-L-glutamate (R00259, EC 2.3.1.1). Catalysed by N-acetylglutamate synthase: 109479047.
- L-Threonine => 2-Oxobutanoate. L-Threonine <=> 2-Oxobutanoate + Ammonia (R00996, EC 4.3.1.19). Catalysed by threonine dehydratase: 109476108; L-serine/L-threonine ammonia-lyase: 109468864.
- N-Acetylornithine => L-Ornithine. N-Acetylornithine + H2O <=> Acetate + L-Ornithine (R00669, EC 3.5.1.14). Catalysed by aminoacylase: 109467122.
- D-Fructose 6-phosphate <=> D-Fructose 1,6-bisphosphate. ATP + D-Fructose 6-phosphate <=> ADP + D-Fructose 1,6-bisphosphate (R00756, EC 2.7.1.11). Catalysed by 6-phosphofructokinase 1: 109469398.
- D-Fructose 1,6-bisphosphate <=> D-Glyceraldehyde 3-phosphate. D-Fructose 1,6-bisphosphate <=> Glycerone phosphate + D-Glyceraldehyde 3-phosphate (R01068, EC 4.1.2.13). Catalysed by fructose-bisphosphate aldolase, class I: 109475276.
- Phenylpyruvate => L-Phenylalanine. L-Phenylalanine + 2-Oxoglutarate <=> Phenylpyruvate + L-Glutamate (R00694, EC 2.6.1.1). Catalysed by aspartate aminotransferase, cytoplasmic: 109471471; aspartate aminotransferase, mitochondrial: 109471291.
- 3-(4-Hydroxyphenyl)pyruvate => L-Tyrosine. L-Tyrosine + 2-Oxoglutarate <=> 3-(4-Hydroxyphenyl)pyruvate + L-Glutamate (R00734, EC 2.6.1.1). Catalysed by aspartate aminotransferase, cytoplasmic: 109471471; aspartate aminotransferase, mitochondrial: 109471291.
- O-Acetyl-L-serine + Hydrogen sulfide => L-Cysteine. O-Acetyl-L-serine + Hydrogen sulfide <=> L-Cysteine + Acetate (R00897, EC 2.5.1.47). Catalysed by cysteine synthase: 109468155.
- D-Ribose 5-phosphate => 5-Phospho-alpha-D-ribose 1-diphosphate. ATP + D-Ribose 5-phosphate <=> AMP + 5-Phospho-alpha-D-ribose 1-diphosphate (R01049, EC 2.7.6.1). Catalysed by ribose-phosphate pyrophosphokinase: 109477584.
- Pyruvate => Oxaloacetate. ATP + Pyruvate + HCO3- <=> ADP + Orthophosphate + Oxaloacetate (R00344, EC 6.4.1.1). Catalysed by pyruvate carboxylase: 109483700.
- L-Aspartate <=> Oxaloacetate. L-Aspartate + 2-Oxoglutarate <=> Oxaloacetate + L-Glutamate (R00355, EC 2.6.1.1). Catalysed by aspartate aminotransferase, cytoplasmic: 109471471; aspartate aminotransferase, mitochondrial: 109471291.
- L-Aspartate => L-Asparagine. ATP + L-Aspartate + L-Glutamine + H2O <=> AMP + Diphosphate + L-Asparagine + L-Glutamate (R00578, EC 6.3.5.4). Catalysed by asparagine synthase (glutamine-hydrolysing): 109474332, 109474677, 109475578, 109485196.
- L-Glutamate => L-Glutamine. ATP + L-Glutamate + Ammonia <=> ADP + Orthophosphate + L-Glutamine (R00253, EC 6.3.1.2). Catalysed by glutamine synthetase: 109463459.
- L-Threonine <=> Glycine. L-Threonine <=> Glycine + Acetaldehyde (R00751, EC 4.1.2.48). Catalysed by threonine aldolase: 109473866.
- L-Serine => Pyruvate. L-Serine <=> Pyruvate + Ammonia (R00220, EC 4.3.1.17, 4.3.1.19). Catalysed by threonine dehydratase: 109476108; L-serine/L-threonine ammonia-lyase: 109468864.
- 2-Oxoglutarate <=> L-Glutamate. L-Alanine + 2-Oxoglutarate <=> Pyruvate + L-Glutamate (R00258, EC 2.6.1.2). Catalysed by alanine transaminase: 109487384.
- O-Phospho-L-serine => L-Cysteine. O-Phospho-L-serine + Hydrogen sulfide <=> L-Cysteine + Orthophosphate (R07274, EC 2.5.1.47). Catalysed by cysteine synthase: 109468155.
- L-Phenylalanine => L-Tyrosine. Tetrahydrobiopterin + L-Phenylalanine + Oxygen <=> Dihydrobiopterin + L-Tyrosine + H2O (R01795, EC 1.14.16.1). Catalysed by phenylalanine-4-hydroxylase: 109476577.
- L-Leucine <=> 4-Methyl-2-oxopentanoate. L-Leucine + 2-Oxoglutarate <=> 4-Methyl-2-oxopentanoate + L-Glutamate (R01090, EC 2.6.1.42). Catalysed by branched-chain amino acid aminotransferase: 109481846.

## Other genes on the map
- 109473320: glutamate synthase (NADH) [K00264; EC 1.4.1.14]

The pathway described above: Biosynthesis of amino acids - Branchiostoma belcheri (Belcher's lancelet)
KEGG pathway bbel01230
Class: Pathway map

This map presents a modular architecture of the biosynthesis pathways of twenty amino acids, which may be viewed as consisting of the core part and its extensions. The core part is the KEGG module for conversion of three-carbon compounds from glyceraldehyde-3P to pyruvate, together with the pathways around serine and glycine. This KEGG module is the most conserved one in the KEGG MODULE database and is found in almost all the completely sequenced genomes. The extensions are the pathways containing the reaction modules RM001, RM033, RM032, and RM002 for biosynthesis of branched-chain amino acids (left) and basic amino acids (bottom), and the pathways for biosynthesis of histidine and aromatic amino acids (top right). It is interesting to note that the so-called essential amino acids that cannot be synthesized in human and other organisms generally appear in these extensions. Furthermore, the bottom extension of basic amino acids appears to be most divergent containing multiple pathways for lysine biosynthesis and multiple gene sets for arginine biosynthesis.

## Modules complete in this genome
- Serine biosynthesis, glycerate-3P => serine (M00020)
- Cysteine biosynthesis, homocysteine + serine => cysteine (M00338)
- Citrate cycle, first carbon oxidation, oxaloacetate => 2-oxoglutarate (M00010)
- Glycolysis, core module involving three-carbon compounds (M00002)
- PRPP biosynthesis, ribose-5P => PRPP (M00005)
- Pentose phosphate pathway, non-oxidative phase, fructose-6P => ribose-5P (M00007)
- Proline biosynthesis, glutamate => proline (M00015)
